YL2 (AGStecher/OMM12-Resource): UTP and CTP dephosphorylation II
Organism: Bifidobacterium animalis
3 reactions and 7 genes.

1. ATP phosphohydrolase (protein-secreting) (rxn00062_c0), EC 7.1.2.2, 3.6.3.14
   H2O + ATP -> H+ + ADP + Phosphate  (cytosol)
   Genes: (QQQ90800_1 and QQQ90802_1) or QQQ90586_1 or QQQ90589_1 or QQQ90663_1 or QQQ90957_1

2. UTP:ammonia ligase(ADP-forming) (rxn00410_c0), EC 6.3.4.2
   ATP + NH3 + UTP -> 2 H+ + ADP + Phosphate + CTP  (cytosol)
   Genes: QQQ90091_1

3. UTP:L-glutamine amido-ligase (ADP-forming) (rxn00412_c0), EC 6.3.4.2
   H2O + ATP + L-Glutamine + UTP -> 2 H+ + ADP + Phosphate + L-Glutamate + CTP  (cytosol)
   Genes: QQQ90091_1